Phosphatidylcholine Biosynthesis PC(16:0/20:3(8Z,11Z,14Z)) (SMP0070079, PW071095)

Organism: Mus musculus
Category: Metabolic

Description
Phosphatidylcholines (PC) are a class of phospholipids that incorporate a phosphocholine headgroup into a diacylglycerol backbone. They are the most abundant phospholipid in eukaryotic cell membranes and has both structural and signalling roles. In eukaryotes, there exist two phosphatidylcholine biosynthesis pathways: the Kennedy pathway and the methylation pathway. The Kennedy pathway begins with the direct phosphorylation of free choline into phosphocholine followed by conversion into CDP-choline and subsequently phosphatidylcholine. It is the major synthesis route in animals. The methylation pathway involves the 3 successive methylations of phosphatidylethanolamine to form phosphatidylcholine. The first reaction of the Kennedy pathway involves the cytosol-localized enzyme choline/ethanolamine kinase catalyzing the conversion of choline into phosphocholine. Second, choline-phosphate cytidylyltransferase, localized to the endoplasmic reticulum membrane, catalyzes the conversion of phosphocholine to CDP-choline. Last, choline/ethanolaminephosphotransferase catalyzes phosphatidylcholine biosynthesis from CDP-choline. It requires either magnesium or manganese ions as cofactors. A parallel Kennedy pathway forms phosphatidylethanolamine from ethanolamine - the only difference being a different enzyme, ethanolamine-phosphate cytidylyltransferase, catalyzing the second step. Phosphatidylethanolamine is also synthesized from phosphatidylserine in the mitochondrial membrane by phosphatidylserine decarboxylase. Phosphatidylethanolamine funnels into the methylation pathway in which phosphatidylethanolamine N-methyltransferase (PEMT) then catalyzes three sequential N-methylation steps to convert phosphatidylethanolamine to phosphatidylcholine. PEMT uses S-adenosyl-L-methionine as a methyl donor.

Reactions
1. PS(16:0/20:3(8Z,11Z,14Z)) => PE(16:0/20:3(8Z,11Z,14Z)) + Carbon dioxide; enzyme: Phosphatidylserine decarboxylase proenzyme, mitochondrial (Pisd)
2. Transport: PE(16:0/20:3(8Z,11Z,14Z)) [Endoplasmic Reticulum Membrane] => PE(16:0/20:3(8Z,11Z,14Z)) [Mitochondrial membrane]
3. Transport: PE(16:0/20:3(8Z,11Z,14Z)) [Mitochondrial Inner Membrane] => PE(16:0/20:3(8Z,11Z,14Z)) [Mitochondrial membrane]
4. PE(16:0/20:3(8Z,11Z,14Z)) + S-Adenosylmethionine => S-Adenosylhomocysteine + PE-NMe(16:0/20:3(8Z,11Z,14Z)); enzyme: Phosphatidylethanolamine N-methyltransferase (Pemt)
5. PE-NMe(16:0/20:3(8Z,11Z,14Z)) + S-Adenosylmethionine => S-Adenosylhomocysteine + PE-NMe2(16:0/20:3(8Z,11Z,14Z)); enzyme: Phosphatidylethanolamine N-methyltransferase (Pemt); EC 2.1.1.71
6. PE-NMe2(16:0/20:3(8Z,11Z,14Z)) + S-Adenosylmethionine => S-Adenosylhomocysteine + PC(16:0/20:3(8Z,11Z,14Z)); enzyme: Phosphatidylethanolamine N-methyltransferase (Pemt); EC 2.1.1.71
7. Transport: PC(16:0/20:3(8Z,11Z,14Z)) [Endoplasmic Reticulum Membrane] => PC(16:0/20:3(8Z,11Z,14Z)) [Mitochondrial membrane]
8. Ethanolamine + Adenosine triphosphate => Adenosine diphosphate + Hydrogen Ion + O-Phosphoethanolamine; enzyme: Choline kinase alpha (Chka); EC 2.7.1.82
9. Cytidine triphosphate + O-Phosphoethanolamine => CDP-Ethanolamine + Pyrophosphate; enzyme: Ethanolamine-phosphate cytidylyltransferase (Pcyt2); EC 2.7.7.14
10. CDP-Ethanolamine + DG(16:0/20:3(8Z,11Z,14Z)/0:0) => Cytidine monophosphate + PE(16:0/20:3(8Z,11Z,14Z)); enzyme: Choline/ethanolaminephosphotransferase 1 (Cept1)
11. Choline + Adenosine triphosphate => Adenosine diphosphate + Phosphorylcholine; enzyme: Choline kinase alpha (Chka)
12. Cytidine triphosphate + Phosphorylcholine => CDP-Choline + Pyrophosphate; enzyme: Choline-phosphate cytidylyltransferase A (Pcyt1a); EC 2.7.7.15
13. CDP-Choline + DG(16:0/20:3(8Z,11Z,14Z)/0:0) => Cytidine monophosphate + Hydrogen Ion + PC(16:0/20:3(8Z,11Z,14Z)); enzyme: Choline/ethanolaminephosphotransferase 1 (Cept1)

Proteins
Choline-phosphate cytidylyltransferase A (Pcyt1a, P49586); Ethanolamine-phosphate cytidylyltransferase (Pcyt2, Q922E4); Choline kinase alpha (Chka, O54804); Choline/ethanolaminephosphotransferase 1 (Cept1, Q8BGS7); Phosphatidylethanolamine N-methyltransferase (Pemt, Q61907); Phosphatidylserine decarboxylase proenzyme, mitochondrial (Pisd, Q8BSF4)

Metabolites
Adenosine diphosphate; Adenosine triphosphate; CDP-Choline; CDP-Ethanolamine; Carbon dioxide; Choline; Cytidine monophosphate; Cytidine triphosphate; DG(16:0/20:3(8Z,11Z,14Z)/0:0); Ethanolamine; Hydrogen Ion; O-Phosphoethanolamine; PC(16:0/20:3(8Z,11Z,14Z)); PE(16:0/20:3(8Z,11Z,14Z)); PE-NMe(16:0/20:3(8Z,11Z,14Z)); PE-NMe2(16:0/20:3(8Z,11Z,14Z)); PS(16:0/20:3(8Z,11Z,14Z)); Phosphorylcholine; Pyrophosphate; S-Adenosylhomocysteine; S-Adenosylmethionine